One subsystem of OptFlux repository model iSS884, a genome-scale metabolic model of an organism that the file does not name: 1 reaction.

- 0.447 L-Glutamine_C5H10N2O3 + 39.92 H2O_H2O + 0.002 Zymosterol_C27H44O + 0.078 AMP_C10H14N5O7P + 0.0388 Ergosterol_C28H44O + 0.0258 L-Ornithine_C5H12N2O2 + 0.009 dAMP_C10H14N5O6P + 0.033 L-Tyrosine_C9H11NO3 + 0.0315 L-Phenylalanine_C9H11NO2 + 0.0002 Lanosterol_C30H50O + 0.0415 L-Cysteine_C3H7NO2S + 0.141 L-Proline_C5H9NO2 + 39.92 ATP_C10H16N5O13P3 + 0.0063 dGMP_C10H14N5O7P + 0.05469 GMP_C10H14N5O8P + 0.0007 Fecosterol_C28H46O + 0.0007 Episterol_C28H46O + 0.0179 (9Z,12Z,15Z)-Octadecatrienoic acid_C18H30O2 + 0.001 1,2-Diacyl-sn-glycerol 3-phosphate_C5H7O8PR2 + 0.1359 L-Serine_C3H7NO3 + 0.0483 L-Tryptophan_C11H12N2O2 + 0.009 dTMP_C10H15N2O8P + 0.1577 L-Methionine_C5H11NO2S + 0.2 L-Lysine_C6H14N2O2 + 0.0063 dCMP_C9H14N3O7P + 0.0119 Hexadecanoic acid_C16H32O2 + 0.116 Phosphatidylcholine_C10H18NO8PR2 + 0.0199 (9Z)-Octadecenoic acid_C18H34O2 + 0.0043 (9Z)-Hexadecenoic acid_C16H30O2 + 0.138 L-Isoleucine_C6H13NO2 + 0.0218 (9Z,12Z)-Octadecadienoic acid_C18H32O2 + 0.003 1-Phosphatidyl-D-myo-inositol_C11H17O13PR2 + 0.143 L-Histidine_C6H9N3O2 + 1.798 1,3-beta-D-Glucan + 0.178 Glycogen_C24H42O21 + 0.0102 alpha,alpha-Trehalose_C12H22O11 + 0.186 Glycine_C2H5NO2 + 0.0719 L-Asparagine_C4H8N2O3 + 0.1783 L-Arginine_C6H14N4O2 + 0.1 L-Aspartate_C4H7NO4 + 0.0545 CMP_C9H14N3O8P + 0.447 L-Glutamate_C5H9NO4 + 0.496 L-Alanine_C3H7NO2 + 0.0781 UMP_C9H13N2O9P + 0.128 L-Threonine_C4H9NO3 + 0.0799 L-Leucine_C6H13NO2 + 0.001 Phosphatidylserine_C8H12NO10PR2 + 0.166 L-Valine_C5H11NO2 + 0.064 Phosphatidylethanolamine_C7H12NO8PR2 + 0.0029 Octadecanoic acid_C18H36O2 + 0.002 Cardiolipin_C13H18O17P2R4 → 39.92 Orthophosphate_H3PO4 + Biomass + 39.92 ADP_C10H15N5O10P2 in the cytosol. Biomass formation, no gene assigned.

Subsystem: Biomass